Pathway: Glyoxylate and dicarboxylate metabolism - Lactobacillus sp. IBH004
KEGG pathway lach00630
Organism: Lactobacillus sp. IBH004 (Prokaryotes > Bacteria > Bacilli > Lactobacillus)
Genes are placed on KEGG's reference pathway by orthology. The organism may not use every step.
Only part of this genome's gene assignments is listed here.
Class: Metabolism > Carbohydrate metabolism

Reactions
  L-Glutamate => L-Glutamine. ATP + L-Glutamate + Ammonia <=> ADP + Orthophosphate + L-Glutamine (R00253, EC 6.3.1.2). Catalysed by glutamine synthetase: glnA (LDX54_05325).
